Methane metabolism in Haemophilus influenzae (strain 86-028NP)
Subsystem of Path2Models BMID000000140815, a genome-scale metabolic model of Haemophilus influenzae (strain 86-028NP). It holds 24 reactions and 43 genes.
The model assigns no subsystems; reactions are grouped by the KEGG pathway of their KEGG reaction, so a group may be only a fragment of its pathway. Arrows are two-way because the pipeline did not curate directions.

- D-fructofuranose 1,6-bisphosphate(4-) <=> D-glyceraldehyde 3-phosphate + glycerone phosphate in the intracellular. D-fructose-1,6-bisphosphate D-glyceraldehyde-3-phosphate-lyase (glycerone-phosphate-forming) (EC 4.1.2.13), encoded by NTHI0650 or MetaCyc_GJ89_612_MONOMER.
- H(+) + D-fructofuranose 1,6-bisphosphate(4-) + ADP <=> ATP + beta-D-fructofuranose 6-phosphate(2-) in the intracellular. ATP:D-fructose-6-phosphate 1-phosphotransferase (EC 2.7.1.11), encoded by NTHI1154 or NTHI0789 or NTHI1394 or MetaCyc_GJ89_1096_MONOMER.
- H2O + D-fructofuranose 1,6-bisphosphate(4-) <=> beta-D-fructofuranose 6-phosphate(2-) + phosphate in the intracellular. D-Fructose-1,6-bisphosphate 1-phosphohydrolase (EC 3.1.3.11), encoded by NTHI0789 or NTHI1394 or NTHI1154 or MetaCyc_GJ89_751_MONOMER or MetaCyc_GJ89_1298_MONOMER.
- 2-oxoglutarate + O-phospho-L-serine <=> 3-phospho-hydroxypyruvate + L-glutamate in the intracellular. 3-Phosphoserine:2-oxoglutarate aminotransferase (EC 2.6.1.52), encoded by NTHI1335 or MetaCyc_GJ89_1247_MONOMER.
- H(+) + NADH(2-) + 3-phospho-hydroxypyruvate <=> 3-phospho-D-glycerate + NAD(+) in the intracellular. 3-Phospho-D-glycerate:NAD+ 2-oxidoreductase (EC 1.1.1.95), encoded by NTHI0596 or MetaCyc_GJ89_558_MONOMER.
- 3-phospho-D-glycerate <=> 2-phospho-D-glycerate in the intracellular. 2-Phospho-D-glycerate 2,3-phosphomutase (EC 5.4.2.1, 5.4.2.4), encoded by NTHI0916 or MetaCyc_GJ89_877_MONOMER.
- H2O + phosphoenolpyruvate <=> 2-phospho-D-glycerate in the intracellular. 2-phospho-D-glycerate hydro-lyase (phosphoenolpyruvate-forming) (EC 4.2.1.11), encoded by NTHI1103 or MetaCyc_GJ89_1048_MONOMER.
- H(+) + NADH(2-) + oxaloacetate <=> NAD(+) + (S)-malate in the intracellular. (S)-malate:NAD+ oxidoreductase (EC 1.1.1.299, 1.1.1.37, 1.1.1.38), encoded by NTHI1381 or MetaCyc_GJ89_1288_MONOMER.
- H(+) + NADH(2-) + 3-hydroxypyruvate <=> D-glycerate + NAD(+) in the intracellular. D-Glycerate:NAD+ 2-oxidoreductase (EC 1.1.1.26, 1.1.1.29, 1.1.1.79, 1.1.1.81), encoded by NTHI1577 or MetaCyc_GJ89_1469_MONOMER.
- formate + NAD(+) <=> NADH(2-) + CO(2) in the intracellular. Formate:NAD+ oxidoreductase (EC 1.2.1.2), encoded by NTHI0007 or NTHI0010 or NTHI0011 or MetaCyc_GJ89_7_MONOMER or MetaCyc_GJ89_8_MONOMER or MetaCyc_GJ89_6_MONOMER.
- H(+) + oxaloacetate + phosphate <=> CO(2) + H2O + phosphoenolpyruvate in the intracellular. phosphate:oxaloacetate carboxy-lyase (adding phosphate;phosphoenolpyruvate-forming) (EC 4.1.1.31), encoded by NTHI1403 or NTHI0973.
- H(+) + CO(2) + reduced ferredoxin + acetyl-CoA(4-) <=> CoA + oxidized ferredoxin + pyruvate in the intracellular. pyruvate:ferredoxin 2-oxidoreductase (CoA-acetylating) (EC 1.2.7.-, 1.2.7.1), encoded by NTHI0269 or NTHI1933 or NTHI1934 or NTHI1935.
- H2O + pyruvate + ATP <=> 2 H(+) + AMP + phosphoenolpyruvate + phosphate in the intracellular. ATP:pyruvate,water phosphotransferase (EC 2.7.9.2), encoded by NTHI1479.
- formate + NADP(+) <=> CO(2) + NADPH in the intracellular. formate:NADP+ oxidoreductase (EC 1.2.1.2, 1.2.1.43), encoded by NTHI0007 or NTHI0010 or NTHI0011 or MetaCyc_GJ89_7_MONOMER or MetaCyc_GJ89_8_MONOMER.
- H(+) + NADH(2-) + formaldehyde <=> methanol + NAD(+) in the intracellular. methanol:NAD+ oxidoreductase (EC 1.1.1.244), encoded by NTHI1099.
- hydrogen peroxide + formaldehyde <=> methanol + dioxygen in the intracellular. Methanol:oxygen oxidereductase (EC 1.1.3.13), encoded by NTHI1099.
- 2 H(+) + 2 ferrocytochrome c + formaldehyde <=> methanol + 2 ferricytochrome c in the intracellular. methanol:ferricytochrome-c oxidoreductase (EC 1.1.2.7), encoded by NTHI1099.
- H2O + O-phospho-L-serine <=> L-serine + phosphate in the intracellular. O-phospho-L-serine phosphohydrolase (EC 3.1.3.2, 3.1.3.26, 3.1.3.3, 3.1.3.8), encoded by NTHI1192 or MetaCyc_GJ89_1126_MONOMER.
- (6R)-5,10-methylenetetrahydrofolate + H2O + glycine <=> L-serine + (6S)-5,6,7,8-tetrahydrofolate in the intracellular. 5,10-Methylenetetrahydrofolate:glycine hydroxymethyltransferase (EC 2.1.2.1), encoded by NTHI1054 or MetaCyc_GJ89_1004_MONOMER.
- H2O + glycine + 5,10-methylenetetrahydromethanopterin(3-) <=> L-serine + 5,6,7,8-tetrahydromethanopterin(3-) in the intracellular. 5,10-methylenetetrahydromethanopterin:glycine hydroxymethyltransferase (EC 2.1.2.-, 2.1.2.1), encoded by NTHI1054.
- L-serine + glyoxylate <=> glycine + 3-hydroxypyruvate in the intracellular. L-Serine:glyoxylate aminotransferase (EC 2.6.1.45), encoded by NTHI1054.
- CoA + acetyl phosphate(2-) <=> acetyl-CoA(4-) + phosphate in the intracellular. acetyl-CoA:phosphate acetyltransferase (EC 2.3.1.8), encoded by NTHI1374 or MetaCyc_GJ89_1281_MONOMER.
- acetyl phosphate(2-) + ADP <=> acetate + ATP in the intracellular. ATP:acetate phosphotransferase (EC 2.7.2.1, 2.7.2.15), encoded by NTHI1375 or MetaCyc_GJ89_1282_MONOMER.
- H2O + S-formylglutathionate(1-) <=> H(+) + formate + glutathione in the intracellular. S-Formylglutathione hydrolase (EC 3.1.2.12), encoded by NTHI0275.

Genes: NTHI0650, MetaCyc_GJ89_612_MONOMER, NTHI1103, MetaCyc_GJ89_1048_MONOMER, NTHI0916, MetaCyc_GJ89_877_MONOMER, NTHI1154, NTHI0789, NTHI1394, MetaCyc_GJ89_1096_MONOMER, MetaCyc_GJ89_751_MONOMER, MetaCyc_GJ89_1298_MONOMER, NTHI1381, MetaCyc_GJ89_1288_MONOMER, NTHI0596, MetaCyc_GJ89_558_MONOMER, NTHI1577, MetaCyc_GJ89_1469_MONOMER, NTHI1335, MetaCyc_GJ89_1247_MONOMER, NTHI1192, MetaCyc_GJ89_1126_MONOMER, NTHI1054, MetaCyc_GJ89_1004_MONOMER, NTHI1374, MetaCyc_GJ89_1281_MONOMER, NTHI1375, MetaCyc_GJ89_1282_MONOMER, NTHI1403, NTHI0973, NTHI0007, NTHI0010, NTHI0011, MetaCyc_GJ89_7_MONOMER, MetaCyc_GJ89_8_MONOMER, MetaCyc_GJ89_6_MONOMER, NTHI0275, NTHI1099, NTHI0269, NTHI1933, NTHI1934, NTHI1935, NTHI1479